Bacteroides_ovatus_MODEL (pavan-kumar-s/community_modelling): Oxidative Phosphorylation
Organism: Bacteroides ovatus
5 reactions and 7 genes.
The model file names no subsystems; reactions are grouped by the subsystem or pathway that their identifiers have in BiGG, VMH, KEGG or MetaCyc, so a group may be only a fragment of its pathway.

1. hydrogenase (ubiquinone-8: 2 protons) (periplasm) (rxn08734_c0), EC 1.18.99.1
   2 H+ [cytosol] + H2 [cytosol] + Ubiquinone-8 [cytosol] -> 2 H+ [extracellular space] + Ubiquinol-8 [cytosol]
   Genes: Bacteroides_ovatus.CDS.3245

2. NADH dehydrogenase (menaquinone-8 & 0 protons) (rxn08971_c0), EC 1.6.5.3
   NADH + H+ + Menaquinone 8 -> NAD + Menaquinol 8  (cytosol)
   Genes: Bacteroides_ovatus.CDS.5228 and Bacteroides_ovatus.CDS.4942

3. quinone reductase (rxn08976_c0), EC 1.6.5.2, 1.6.5.3
   NADH + H+ + 2-Demethylmenaquinone 8 -> NAD + 2-Demethylmenaquinol 8  (cytosol)
   Genes: Bacteroides_ovatus.CDS.5228 and Bacteroides_ovatus.CDS.4942

4. cytochrome oxidase bo3 (ubiquinol-8: 2.5 protons) (rxn10113_c0)
   0.5 O2 [cytosol] + 2.5 H+ [cytosol] + Ubiquinol-8 [cytosol] -> H2O [cytosol] + 2.5 H+ [extracellular space] + Ubiquinone-8 [cytosol]
   Genes: (Bacteroides_ovatus.CDS.3245 and Bacteroides_ovatus.CDS.3244) or Bacteroides_ovatus.CDS.146

5. polyphosphate kinase (rxn00104_c0), EC 2.7.4.1
   ATP + PPi + H+ <-> ADP + Triphosphate  (cytosol)
   Genes: Bacteroides_ovatus.CDS.4210 and Bacteroides_ovatus.CDS.2847

Genes: Bacteroides_ovatus.CDS.3245, Bacteroides_ovatus.CDS.5228, Bacteroides_ovatus.CDS.4942, Bacteroides_ovatus.CDS.3244, Bacteroides_ovatus.CDS.146, Bacteroides_ovatus.CDS.4210, Bacteroides_ovatus.CDS.2847